Pathway: Two-component system - Rhodococcus sp. RCBS9
KEGG pathway rhrc02020
Organism: Rhodococcus sp. RCBS9 (Prokaryotes > Bacteria > Actinomycetota > Rhodococcus)
Projected from a reference pathway through KEGG orthologs, so not all of it need apply to this organism.
Only part of this genome's gene assignments is listed here.
Class: Environmental Information Processing > Signal transduction

## Interactions and regulation (reference wiring, genes placed by orthology)
  Key: -> activation, -| inhibition, => induced expression, =| repressed expression, --- binding, -+- dissociation, ..> indirect effect, -/- lost interaction, ... state change.
  Orthophosphate is linked to P0M12_20460 [senX3] (relation type not given)

## Genes
  phoA (P0M12_22250): alkaline phosphatase [K01077; EC 3.1.3.1]
  glsA (P0M12_26040): glutaminase [K01425; EC 3.5.1.2]
  pstS (P0M12_06135): phosphate transport system substrate-binding protein [K02040]
  P0M12_25150: hydrogenase expression protein HypE [K06282; EC 1.12.99.6]
  uraH (P0M12_22840): 5-hydroxyisourate hydrolase [K07127; EC 3.5.2.17]
  P0M12_22050: M15 family metallopeptidase [K07260; EC 3.4.17.14]
  mtrA (P0M12_23105): two-component system, OmpR family, response regulator MtrA [K07670]
  P0M12_20460: ATP-binding protein [K07768; EC 2.7.13.3]
  P0M12_28990: tripartite tricarboxylate transporter permease [K07793]
  P0M12_07575: ABC transporter ATP-binding protein [K09814; EC 7.6.2.-]
  P0M12_12650: ABC transporter ATP-binding protein [K09814; EC 7.6.2.-]
